bin30.mdl (vicru93/Community-scale-metabolic-modelling-in-AD): Cysteine and methionine metabolism
Organism: an organism or community that the file does not name
22 reactions and 49 genes.
The model file names no subsystems; reactions are grouped by the subsystem or pathway that their identifiers have in BiGG, VMH, KEGG or MetaCyc, so a group may be only a fragment of its pathway.

reaction | equation | compartment | EC | gene rule | PMID
rxn00423_c0: acetyl-CoA:L-serine O-acetyltransferase | Acetyl-CoA + L-Serine => CoA + O-Acetyl-L-serine | cytosol | 2.3.1.30 | bin30.fa_assembly.RAST.CDS.1027_mRNA and bin30.fa_assembly.RAST.CDS.1027 | -
rxn00649_c0: O3-acetyl-L-serine:hydrogen-sulfide 2-amino-2-carboxyethyltransferase | H2S + O-Acetyl-L-serine => Acetate + L-Cysteine | cytosol | 2.5.1.47, 2.5.1.65 | bin30.fa_assembly.RAST.CDS.1195_mRNA and bin30.fa_assembly.RAST.CDS.615_mRNA and bin30.fa_assembly.RAST.CDS.1195 and bin30.fa_assembly.RAST.CDS.615 | -
rxn02302_c0: O-Acetyl-L-homoserine succinate-lyase (adding cysteine) | L-Cysteine + O-Acetyl-L-homoserine <=> Acetate + H+ + Cystathionine | cytosol | 2.5.1.48 | bin30.fa_assembly.RAST.CDS.1582 and bin30.fa_assembly.RAST.CDS.1582_mRNA | -
rxn00647_c0: L-Cysteine:2-oxoglutarate aminotransferase | 2-Oxoglutarate + L-Cysteine <=> L-Glutamate + Mercaptopyruvate | cytosol | 2.6.1.3, 2.6.1.1 | bin30.fa_assembly.RAST.CDS.1869 and bin30.fa_assembly.RAST.CDS.385 and bin30.fa_assembly.RAST.CDS.777 and bin30.fa_assembly.RAST.CDS.1869_mRNA and bin30.fa_assembly.RAST.CDS.778_mRNA and bin30.fa_assembly.RAST.CDS.589 and bin30.fa_assembly.RAST.CDS.778 and bin30.fa_assembly.RAST.CDS.777_mRNA | -
rxn01757_c0: L-Cysteate:2-oxoglutarate aminotransferase | 2-Oxoglutarate + L-Cysteate <=> L-Glutamate + 3-Sulfopyruvate | cytosol | 2.6.1.1 | bin30.fa_assembly.RAST.CDS.1869 and bin30.fa_assembly.RAST.CDS.385 and bin30.fa_assembly.RAST.CDS.777 and bin30.fa_assembly.RAST.CDS.1869_mRNA and bin30.fa_assembly.RAST.CDS.778_mRNA and bin30.fa_assembly.RAST.CDS.589 and bin30.fa_assembly.RAST.CDS.778 and bin30.fa_assembly.RAST.CDS.777_mRNA | -
rxn04934_c0: (R)-2-hydroxyacid:NAD+ oxidoreductase | NAD + (2R)-3-Sulfolactate <=> NADH + H+ + 3-Sulfopyruvate | cytosol | 1.1.1.272, 1.1.1.337 | bin30.fa_assembly.RAST.CDS.1809 and bin30.fa_assembly.RAST.CDS.1809_mRNA | -
rxn15395_c0: O-Succinyl-L-homoserine succinate-lyase (adding cysteine) | L-Cysteine + O-Succinyl-L-homoserine => Succinate + H+ + (2R)-2-azaniumyl-4-{[(2R)-2-azaniumyl-2-carboxylatoethyl]sulfanyl}butanoate | cytosol | 4.2.99.9, 2.5.1.48 | (bin30.fa_assembly.RAST.CDS.1582 and bin30.fa_assembly.RAST.CDS.1582_mRNA) or (bin30.fa_assembly.RAST.CDS.1918 and bin30.fa_assembly.RAST.CDS.1279) | -
rxn28338_c0: RXN-721 | L-Cysteine + O-Acetyl-L-homoserine => Acetate + H+ + (2R)-2-azaniumyl-4-{[(2R)-2-azaniumyl-2-carboxylatoethyl]sulfanyl}butanoate | cytosol | - | bin30.fa_assembly.RAST.CDS.1582 and bin30.fa_assembly.RAST.CDS.1582_mRNA | -
rxn06078_c0: O-acetyl-L-homoserine acetate-lyase (L-homocysteine forming) | H2S2O3 + O-Acetyl-L-homoserine + trdrd => Acetate + H+ + Sulfite + Homocysteine + trdox | cytosol | - | bin30.fa_assembly.RAST.CDS.1918 and bin30.fa_assembly.RAST.CDS.1279 | -
rxn03052_c0: 5-Methyltetrahydropteroyltri-L-glutamate:L-homocysteine S-methyltransferase | Homocysteine + 5-Methyltetrahydropteroyltri-L-glutamate <=> L-Methionine + Tetrahydropteroyltri-L-glutamate | cytosol | 2.1.1.14 | bin30.fa_assembly.RAST.CDS.811 and bin30.fa_assembly.RAST.CDS.811_mRNA | -
rxn00126_c0: ATP:L-methionine S-adenosyltransferase | H2O + ATP + L-Methionine => Phosphate + PPi + S-Adenosyl-L-methionine + H+ | cytosol | 2.5.1.6 | bin30.fa_assembly.RAST.CDS.2000_mRNA and bin30.fa_assembly.RAST.CDS.2000 | -
rxn00127_c0: S-adenosyl-L-methionine carboxy-lyase [(5-deoxy-5-adenosyl)(3-aminopropyl)methylsulfonium-forming] | S-Adenosyl-L-methionine + H+ => CO2 + S-Adenosylmethioninamine | cytosol | 4.1.1.50 | bin30.fa_assembly.RAST.CDS.1991 | -
rxn01406_c0: S-Adenosylmethioninamine:putrescine 3-aminopropyltransferase | Putrescine + S-Adenosylmethioninamine => H+ + 5-Methylthioadenosine + Spermidine | cytosol | 2.5.1.16 | bin30.fa_assembly.RAST.CDS.1993_mRNA and bin30.fa_assembly.RAST.CDS.1993 | -
rxn01021_c0: Methylthioadenosine methylthioribohydrolase | H2O + 5-Methylthioadenosine <=> Adenine + 5-Methylthio-D-ribose | cytosol | 3.2.2.16, 3.2.2.9 | bin30.fa_assembly.RAST.CDS.2052 | -
rxn00143_c0: S-Adenosyl-L-homocysteine homocysteinylribohydrolase | H2O + S-Adenosyl-homocysteine <=> Adenine + S-Ribosylhomocysteine | cytosol | 3.2.2.9 | bin30.fa_assembly.RAST.CDS.2052 | -
rxn14169_c0: S-(5-deoxy-D-ribos-5-yl)-L-homocysteine homocysteine-lyase[(4S)-4,5-dihydroxypentan-2,3-dione-forming] | S-Ribosylhomocysteine => Homocysteine + N-(3-Oxododecanoyl)homoserine lactone | cytosol | 4.4.1.21 | bin30.fa_assembly.RAST.CDS.1694 | -
rxn00693_c0: 5-Methyltetrahydrofolate:L-homocysteine S-methyltransferase | Homocysteine + 5-Methyltetrahydrofolate <=> L-Methionine + Tetrahydrofolate | cytosol | 2.1.1.13 | (bin30.fa_assembly.RAST.CDS.1153 and bin30.fa_assembly.RAST.CDS.806 and bin30.fa_assembly.RAST.CDS.806_mRNA and bin30.fa_assembly.RAST.CDS.1482 and bin30.fa_assembly.RAST.CDS.1482_mRNA and bin30.fa_assembly.RAST.CDS.1153_mRNA) or (bin30.fa_assembly.RAST.CDS.1152 and bin30.fa_assembly.RAST.CDS.1152_mRNA) | -
rxn00952_c0: O-acetyl-L-homoserine:hydrogen sulfide S-(3-amino-3-carboxypropyl)transferase | H2S + O-Acetyl-L-homoserine => Acetate + Homocysteine | cytosol | 2.5.1.49, 4.2.99.10 | bin30.fa_assembly.RAST.CDS.1918 and bin30.fa_assembly.RAST.CDS.1279 | -
rxn00141_c0: S-Adenosyl-L-homocysteine hydrolase | H2O + S-Adenosyl-homocysteine => Homocysteine + Adenosine | cytosol | 3.3.1.1 | bin30.fa_assembly.RAST.CDS.381 and bin30.fa_assembly.RAST.CDS.1147_mRNA and bin30.fa_assembly.RAST.CDS.2130 and bin30.fa_assembly.RAST.CDS.1147 and bin30.fa_assembly.RAST.CDS.381_mRNA and bin30.fa_assembly.RAST.CDS.2130_mRNA | -
rxn01304_c0: Succinyl-CoA:L-homoserine O-succinyltransferase | Succinyl-CoA + L-Homoserine => CoA + O-Succinyl-L-homoserine | cytosol | 2.3.1.46 | bin30.fa_assembly.RAST.CDS.15_mRNA and bin30.fa_assembly.RAST.CDS.15 and bin30.fa_assembly.RAST.CDS.1936_mRNA and bin30.fa_assembly.RAST.CDS.1936 and bin30.fa_assembly.RAST.CDS.166 and bin30.fa_assembly.RAST.CDS.166_mRNA | -
rxn05957_c0: O4-succinyl-L-homoserine:hydrogen sulfide S-(3-amino-3-carboxypropyl)transferase | H2S + O-Succinyl-L-homoserine => Succinate + Homocysteine | cytosol | 2.5.1.-, 2.5.1.48 | (bin30.fa_assembly.RAST.CDS.1582 and bin30.fa_assembly.RAST.CDS.1582_mRNA) or (bin30.fa_assembly.RAST.CDS.1918 and bin30.fa_assembly.RAST.CDS.1279) | -
rxn00740_c0: O-Succinyl-L-homoserine succinate-lyase (deaminating; 2-oxobutanoate-forming) | H2O + O-Succinyl-L-homoserine => NH3 + Succinate + H+ + 2-Oxobutyrate | cytosol | 4.3.1.-, 2.5.1.48 | bin30.fa_assembly.RAST.CDS.1582 and bin30.fa_assembly.RAST.CDS.1582_mRNA | -